KBase model GCF_000011345.1: Folate biosynthesis
Organism: Thermosynechococcus vestitus BP-1
18 reactions and 11 genes.
The model file names no subsystems; reactions are grouped by the subsystem or pathway that their identifiers have in BiGG, VMH, KEGG or MetaCyc, so a group may be only a fragment of its pathway.

- NADH + H+ + Dihydrobiopterin <=> NAD + Tetrahydrobiopterin in the cytosol. 5,6,7,8-tetrahydrobiopterin:NAD+ oxidoreductase (EC 1.5.1.34, 1.6.99.7), encoded by tll2201. KEGG R01793.
- NADP + Tetrahydrobiopterin <=> NADPH + H+ + 6-Lactoyl-5,6,7,8-tetrahydropterin in the cytosol. Tetrahydrobiopterin:NADP+ oxidoreductase (EC 1.1.1.153), encoded by tll1310. KEGG R01813.
- NADP + 6-Lactoyl-5,6,7,8-tetrahydropterin <=> NADPH + H+ + 6-Pyruvoyltetrahydropterin in the cytosol. 6-Lactoyl-5,6,7,8-tetrahydropterin:NADP+ 2'-oxidoreductase (EC 1.1.1.153, 1.1.1.220), encoded by tll1310. KEGG R04285.
- 7,8-Dihydroneopterin 3'-triphosphate <=> Triphosphate + 6-Pyruvoyltetrahydropterin in the cytosol. 2-amino-4-hydroxy-6-(erythro-1,2,3-trihydroxypropyl) dihydropteridine triphosphate lyase (EC 4.2.3.12), encoded by tll1095. KEGG R04286.
- NADPH + H+ + Dihydrobiopterin <=> NADP + Tetrahydrobiopterin in the cytosol. 5,6,7,8-tetrahydrobiopterin:NADP+ oxidoreductase (EC 1.5.1.34), encoded by tll2201. KEGG R01794.
- L-Glutamine + Chorismate <=> L-Glutamate + ADC in the cytosol. chorismate:L-glutamine aminotransferase (EC 2.6.1.85), encoded by tlr1471 or tlr1471 or tlr0285. KEGG R01716.
- ATP + L-Glutamate + Dihydropteroate => ADP + Phosphate + H+ + Dihydrofolate in the cytosol. 7,8-dihydropteroate:L-glutamate ligase (ADP-forming) (EC 6.3.2.12, 6.3.2.17), encoded by tlr0190. KEGG R02237.
- ATP + L-Glutamate + Tetrahydrofolate => ADP + Phosphate + H+ + THF-L-glutamate in the cytosol. Tetrahydrofolate:L-glutamate gamma-ligase (ADP-forming) (EC 6.3.2.17), encoded by tlr0190. KEGG R00942.
- ADC => Pyruvate + H+ + ABEE in the cytosol. 4-amino-4-deoxychorismate pyruvate-lyase (EC 4.1.3.38), encoded by tll2043. KEGG R05553.
- ABEE + 2-Amino-4-hydroxy-6-hydroxymethyl-7-8-dihydropteridinediphosphate => PPi + H+ + Dihydropteroate in the cytosol. 2-amino-4-hydroxy-6-hydroxymethyl-7,8-dihydropteridine-diphosphate:4-aminobenzoate 2-amino-4-hydroxydihydropteridine-6-methenyltransferase (EC 2.5.1.15), encoded by tlr1522. KEGG R03067.
- ABEE + 6-hydroxymethyl dihydropterin <=> H2O + Dihydropteroate in the cytosol. 2-amino-4-hydroxy-6-hydroxymethyl-7,8-dihydropteridine:4-aminobenzoate 2-amino-4-hydroxydihydropteridine-6-methenyltransferase (EC 2.5.1.15), encoded by tlr1522. KEGG R03066.
- H2O + GTP => Formamidopyrimidine nucleoside triphosphate in the cytosol. GTP 8,9-hydrolase (EC 3.5.4.16), encoded by tll1309. KEGG R00428.
- H2O + Formamidopyrimidine nucleoside triphosphate <=> Formate + H+ + 2,5-Diaminopyrimidine nucleoside triphosphate in the cytosol. formamidopyrimidine nucleoside triphosphate amidohydrolase (EC 3.5.4.16), encoded by tll1309. KEGG R05046.
- 2,5-Diaminopyrimidine nucleoside triphosphate <=> 2,5-Diamino-6-(5'-triphosphoryl-3',4'-trihydroxy-2'-oxopentyl)- amino-4-oxopyrimidine in the cytosol. 2,5-Diaminopyrimidine nucleoside triphosphate mutase (EC 3.5.4.16), encoded by tll1309. KEGG R05048.
- 2,5-Diamino-6-(5'-triphosphoryl-3',4'-trihydroxy-2'-oxopentyl)- amino-4-oxopyrimidine => H2O + 7,8-Dihydroneopterin 3'-triphosphate in the cytosol. 2-Amino-4-hydroxy-6-(erythro-1,2,3-trihydroxypropyl) dihydropteridine triphosphate hydrolase (EC 3.5.4.16), encoded by tll1309. KEGG R04639.
- 3 H2O + 7,8-Dihydroneopterin 3'-triphosphate => 3 Phosphate + 3 H+ + Dihydroneopterin in the cytosol. 2-Amino-4-hydroxy-6-(erythro-1,2,3-trihydroxypropyl) dihydropteridine triphosphate phosphohydrolase (alkaline optimum) (EC 3.1.3.1), no gene assigned. KEGG R04620.
- Dihydroneopterin <=> Glycolaldehyde + 6-hydroxymethyl dihydropterin in the cytosol. 2-amino-4-hydroxy-6-(D-erythro-1,2,3-trihydroxypropyl)-7,8-dihydropteridine glycolaldehyde-lyase (EC 4.1.2.25), encoded by tll0747. KEGG R03504.
- ATP + 6-hydroxymethyl dihydropterin <=> AMP + H+ + 2-Amino-4-hydroxy-6-hydroxymethyl-7-8-dihydropteridinediphosphate in the cytosol. ATP:2-amino-4-hydroxy-6-hydroxymethyl-7,8-dihydropteridine 6'-pyrophosphotransferase (EC 2.7.6.3), encoded by tll0178. KEGG R03503.

Genes: tlr1522, tll0747, tll1309, tll1310, tll0178, tll1095, tll2201, tll2043, tlr1471, tlr0285, tlr0190